Tyrosine metabolism in Rubrobacter xylanophilus (strain DSM 9941 / NBRC 16129)
Subsystem of Path2Models BMID000000141687, a genome-scale metabolic model of Rubrobacter xylanophilus (strain DSM 9941 / NBRC 16129). It holds 24 reactions and 22 genes.
The model assigns no subsystems; reactions are grouped by the KEGG pathway of their KEGG reaction, so a group may be only a fragment of its pathway. Arrows are two-way because the pipeline did not curate directions.

- 2 H(+) + succinate(2-) + NADPH <-> 4-oxobutanoate + H2O + NADP(+) in the intracellular. Succinate-semialdehyde:NADP+ oxidoreductase (EC 1.2.1.16, 1.2.1.79), encoded by Rxyl_1760 or Rxyl_2905 or Rxyl_3175 or MetaCyc_GH8O_2509_MONOMER or MetaCyc_GH8O_1794_MONOMER or MetaCyc_GH8O_2967_MONOMER or MetaCyc_GH8O_3237_MONOMER.
- 2 H(+) + NADH(2-) + succinate(2-) <-> 4-oxobutanoate + H2O + NAD(+) in the intracellular. Succinate-semialdehyde:NAD+ oxidoreductase (EC 1.2.1.16, 1.2.1.24), encoded by Rxyl_1760 or Rxyl_2905 or Rxyl_3175.
- 3,4-dihydroxyphenylethyleneglycol + NAD(+) <-> H(+) + NADH(2-) + 3,4-dihydroxymandelaldehyde in the intracellular. 3,4-dihydroxyphenylethyleneglycol:NAD+ oxidoreductase (EC 1.1.1.1), encoded by Rxyl_0056 or Rxyl_1958 or Rxyl_3153.
- H(+) + H(+) + NADH(2-) + 3,4-dihydroxymandelate <-> 3,4-dihydroxymandelaldehyde + H2O + NAD(+) in the intracellular. 3,4-Dihydroxymandelaldehyde:NAD+ oxidoreductase (EC 1.2.1.3, 1.2.1.5), encoded by MetaCyc_GH8O_549_MONOMER.
- H2O + (3,4-dihydroxyphenyl)acetate + NAD(+) <-> H(+) + NADH(2-) + dioxygen + 4-hydroxyphenylacetate in the intracellular. 4-hydroxyphenylacetate,NADH:oxygen oxidoreductase (3-hydroxylating) (EC 1.14.14.9), encoded by Rxyl_1857.
- H2O + (3,4-dihydroxyphenyl)acetate + NAD(+) <-> H(+) + NADH(2-) + 3-hydroxyphenylacetate + dioxygen in the intracellular. 3-Hydroxyphenylacetate,NADH:oxygen oxidoreductase (3-hydroxylating) (EC 1.14.14.9), encoded by Rxyl_1857.
- H(+) + NADH(2-) + (4-hydroxyphenyl)acetaldehyde <-> 2-(4-hydroxyphenyl)ethanol + NAD(+) in the intracellular. 4-Hydroxyphenylethanol:NAD+ oxidoreductase (EC 1.1.1.1, 1.1.1.90), encoded by Rxyl_1758.
- 2 H(+) + NADH(2-) + vanillylmandelate <-> 3-methoxy-4-hydroxyphenylglycolaldehyde + H2O + NAD(+) in the intracellular. 3-Methoxy-4-hydroxyphenylglycolaldehyde:NAD+ oxidoreductase (EC 1.2.1.3, 1.2.1.5), encoded by MetaCyc_GH8O_549_MONOMER.
- 2 H(+) + NADH(2-) + (3,4-dihydroxyphenyl)acetate <-> 3,4-dihydroxyphenylacetaldehyde + H2O + NAD(+) in the intracellular. 3,4-Dihydroxyphenylacetaldehyde:NAD+ oxidoreductase (EC 1.2.1.29, 1.2.1.3, 1.2.1.5), encoded by MetaCyc_GH8O_549_MONOMER.
- 2 H2O + 2 indole-5,6-quinone <-> 2 5,6-dihydroxyindole + dioxygen in the intracellular. 5,6-dihydroxyindole:oxygen oxidoreductase (EC 1.14.18.1), encoded by Rxyl_1947.
- H(+) + L-Dopachrome <-> CO(2) + 5,6-dihydroxyindole in the intracellular. R03674 (EC 1.14.18.1), no gene assigned.
- H(+) + L-dopa zwitterion <-> CO(2) + dopamine in the intracellular. 3,4-Dihydroxy-L-phenylalanine carboxy-lyase (EC 4.1.1.25, 4.1.1.28), encoded by Rxyl_1038 or MetaCyc_GH8O_1055_MONOMER.
- H(+) + L-tyrosine zwitterion <-> CO(2) + tyramine in the intracellular. L-tyrosine carboxy-lyase (tyramine-forming) (EC 4.1.1.25, 4.1.1.28), encoded by Rxyl_1038.
- L-dopa zwitterion + dioxygen + L-tyrosine zwitterion <-> L-dopaquinone zwitterion + H2O + L-dopa zwitterion in the intracellular. L-Tyrosine,L-dopa:oxygen oxidoreductase (EC 1.10.3.1, 1.14.18.1), encoded by Rxyl_1947.
- dioxygen + 2 L-tyrosine zwitterion <-> 2 L-dopa zwitterion in the intracellular. 1,2-Benzenediol:oxygen oxidoreductase (EC 1.10.3.1, 1.14.18.1), encoded by Rxyl_1947 or MetaCyc_GH8O_1982_MONOMER.
- 5,6,7,8-tetrahydrobiopterin + dioxygen + L-tyrosine zwitterion <-> H2O + D-erythro-7,8-dihydrobiopterin + L-dopa zwitterion in the intracellular. L-Tyrosine,tetrahydrobiopterin:oxygen oxidoreductase (3-hydroxylating) (EC 1.14.16.2), encoded by Rxyl_1947.
- L-Dopachrome + L-dopa zwitterion <-> L-dopaquinone zwitterion + leucodopachrome in the intracellular. R03672, no gene assigned.
- H(+) + leucodopachrome <-> L-dopaquinone zwitterion in the intracellular. R02962, no gene assigned.
- 2 L-dopa zwitterion + dioxygen <-> 2 L-dopaquinone zwitterion + 2 H2O in the intracellular. 3,4-dihydroxy-L-phenylalanine:oxygen oxidoreductase (EC 1.10.3.-, 1.10.3.1, 1.14.18.1), encoded by MetaCyc_GH8O_1982_MONOMER.
- H(+) + H2O + dioxygen + L-tyrosine zwitterion <-> H(+) + NH4(+) + 3-(4-hydroxyphenyl)pyruvate + hydrogen peroxide in the intracellular. L-Tyrosine:oxygen oxidoreductase (deaminating) (EC 1.4.3.2), encoded by Rxyl_0726.
- 2-oxoglutarate + L-tyrosine zwitterion <-> 3-(4-hydroxyphenyl)pyruvate + L-glutamate in the intracellular. L-tyrosine:2-oxoglutarate aminotransferase (EC 2.6.1.1, 2.6.1.5, 2.6.1.57, 2.6.1.9), encoded by Rxyl_0726 or MetaCyc_GH8O_2378_MONOMER.
- pyruvate + L-tyrosine zwitterion <-> 3-(4-hydroxyphenyl)pyruvate + L-alanine zwitterion in the intracellular. L-tyrosine:pyruvate aminotransferase (EC 2.6.1.58), encoded by Rxyl_0726.
- H(+) + 3-maleylpyruvate <-> dioxygen + 2,5-dihydroxybenzoate in the intracellular. Gentisate:oxygen 1,2-oxidoreductase (decyclizing) (EC 1.13.11.4), no gene assigned.
- H2O + 4-fumarylacetoacetate(2-) <-> H(+) + acetoacetate + fumarate(2-) in the intracellular. 4-fumarylacetoacetate fumarylhydrolase (EC 3.7.1.2), encoded by MetaCyc_GH8O_550_MONOMER or MetaCyc_GH8O_2284_MONOMER or MetaCyc_GH8O_2287_MONOMER.